Inorganic Ion Transport and Metabolism in an organism or community that the file does not name
Subsystem of SRR9222049.asm1 (Gibbons-Lab/2021_microbiome_course_data), a genome-scale metabolic model of an organism or community that the file does not name. It holds 39 reactions and 44 genes.
The model file names no subsystems; reactions are grouped by the subsystem or pathway that their identifiers have in BiGG, VMH, KEGG or MetaCyc, so a group may be only a fragment of its pathway.

- Calcium [cytosol] + Sodium [periplasm] ⇌ Calcium [periplasm] + Sodium [cytosol]. Calcium / sodium antiporter (1:1), no gene assigned.
- ATP [cytosol] + Copper [cytosol] + H2O [cytosol] → ADP [cytosol] + Copper [periplasm] + H+ [cytosol] + Phosphate [cytosol]. Copper (Cu+2) ABC transporter (periplasm) (EC 3.6.3.4), encoded by k141_45_255 or k141_4_68.
- ATP [cytosol] + Fe2+ [periplasm] + H2O [cytosol] → ADP [cytosol] + Fe2+ [cytosol] + H+ [cytosol] + Phosphate [cytosol]. Iron (II) transport via ABC system (periplasm), encoded by k141_24_10 or (k141_28_197 and k141_45_161 and k141_45_162).
- Fe2+ [periplasm] + H+ [periplasm] → Fe2+ [cytosol] + H+ [cytosol]. Iron (II) transport in via proton symport (periplasm), encoded by k141_11_45.
- ATP [cytosol] + Fe(III)dicitrate [periplasm] + H2O [cytosol] → ADP [cytosol] + 2 Citrate [cytosol] + Iron (Fe3+) [cytosol] + H+ [cytosol] + Phosphate [cytosol]. Iron transport from ferric-dicitrate via ABC system (periplasm), encoded by k141_23_44 or k141_24_21 or k141_25_23.
- 2 ATP + 2 Citrate + 3 H+ + Ornithine → 2 AMP + 2 Diphosphate + Staphyloferrin A in the cytosol. Staphyloferrin A synthase, no gene assigned.
- ATP [cytosol] + Iron (Fe3+) [periplasm] + H2O [cytosol] → ADP [cytosol] + Iron (Fe3+) [cytosol] + H+ [cytosol] + Phosphate [cytosol]. Iron (III) transport via ABC system (periplasm to cytoplasm) (EC 3.6.3.30), encoded by k141_24_69 or k141_4_53 or (k141_20_7 and k141_4_53).
- ATP [cytosol] + Fe-enterobactin [periplasm] + H2O [cytosol] → ADP [cytosol] + Fe-enterobactin [cytosol] + H+ [cytosol] + Phosphate [cytosol]. Fe-enterobactin transport via ABC system (periplasm) (EC 3.6.3.34), encoded by k141_45_163.
- FADH2 + 2 Fe-enterobactin → 2 Enterochelin + FAD + 2 Fe2+ + 2 H+ in the cytosol. Fe-enterobactin reduction (Fe(III)-unloading), no gene assigned.
- Enterochelin [periplasm] + H+ [periplasm] → Enterochelin [extracellular space] + H+ [cytosol]. Enterochelin transport (secretion periplasm), no gene assigned.
- ATP [cytosol] + H2O [cytosol] + Mercury charged 2 [cytosol] → ADP [cytosol] + H+ [cytosol] + Mercury charged 2 [periplasm] + Phosphate [cytosol]. Mercury (Hg+2) ABC transporter (periplasm), encoded by k141_45_255 or k141_4_68.
- ATP [cytosol] + H2O [cytosol] + Potassium [periplasm] → ADP [cytosol] + H+ [cytosol] + Potassium [cytosol] + Phosphate [cytosol]. Potassium ABC transporter (periplasm) (EC 3.6.3.10, 3.6.3.12), encoded by k141_30_142 or k141_50_55.
- H+ [periplasm] + Potassium [periplasm] → H+ [cytosol] + Potassium [cytosol]. Potassium transport in via proton symport (periplasm), encoded by k141_25_31 or k141_4_38 or (k141_25_31 and k141_25_32).
- ATP [cytosol] + H2O [cytosol] + Magnesium [periplasm] → ADP [cytosol] + H+ [cytosol] + Magnesium [cytosol] + Phosphate [cytosol]. Magnesium (Mg+2) ABC transporter (ubtake, periplasm) (EC 3.6.3.2), encoded by k141_25_3 or k141_44_19.
- ATP [cytosol] + H2O [cytosol] + Manganese [periplasm] → ADP [cytosol] + H+ [cytosol] + Manganese [cytosol] + Phosphate [cytosol]. Manganese Mn2 transport via ABC system periplasm (EC 3.6.3.35), encoded by k141_45_163 or (k141_16_39 and k141_45_161 and k141_45_162) or (k141_28_197 and k141_45_161 and k141_45_162) or (k141_45_11 and k141_45_12 and k141_45_163) or (k141_45_161 and k141_45_162 and k141_45_163).
- Ammonium [periplasm] ⇌ Ammonium [cytosol]. Ammonia reversible transport (periplasm), spontaneous (no gene).
- O2 [periplasm] ⇌ O2 [cytosol]. O2 transport via diffusion (periplasm), spontaneous (no gene).
- ATP [cytosol] + H2O [cytosol] + Phosphate [periplasm] → ADP [cytosol] + H+ [cytosol] + 2 Phosphate [cytosol]. Phosphate transport via ABC system (uptake, periplasm) (EC 3.6.3.27), encoded by k141_50_150 or k141_50_151 or (k141_50_148 and k141_50_151) or (k141_50_148 and k141_50_149 and k141_50_150) or (k141_50_148 and k141_50_149 and k141_50_151).
- ATP [cytosol] + H2O [cytosol] + Salmochelin-S4-Fe-III [periplasm] → ADP [cytosol] + H+ [cytosol] + Phosphate [cytosol] + Salmochelin-S4-Fe-III [cytosol]. Salmochelin S4 Fe III transport via ABC system periplasm, encoded by k141_45_163.
- FADH2 + 2 Salmochelin-S4-Fe-III → FAD + 2 Fe2+ + 4 H+ + 2 Salmochelin-S4 in the cytosol. Salmochelin S4 Fe III reduction Fe III unloading, no gene assigned.
- H+ [periplasm] + Salmochelin-S4 [periplasm] → H+ [cytosol] + Salmochelin-S4 [extracellular space]. Salmochelin S4 transport secretion periplasm, no gene assigned.
- Selenite [extracellular space] ⇌ Selenite [cytosol]. Selenite transport via diffusion, cytosol, no gene assigned.
- ATP [cytosol] + H2O [cytosol] + Selenate [periplasm] → ADP [cytosol] + H+ [cytosol] + Phosphate [cytosol] + Selenate [cytosol]. Selenatenate transport via ABC system (periplasm), encoded by k141_45_172 or k141_47_8 or k141_4_53 or (k141_28_103 and k141_47_2).
- Selenate [extracellular space] ⇌ Selenate [cytosol]. SELt, no gene assigned.
- 2 H+ [periplasm] + Selenate [periplasm] → 2 H+ [cytosol] + Selenate [cytosol]. Selenate transport via proton symport (periplasm), encoded by k141_28_103 and k141_47_2.
- ATP [cytosol] + H2O [cytosol] + Selenite [periplasm] → ADP [cytosol] + H+ [cytosol] + Phosphate [cytosol] + Selenite [cytosol]. Selenite ABC transporter (periplasm), encoded by k141_28_103 and k141_47_2.
- H+ [periplasm] + Selenite [periplasm] → H+ [cytosol] + Selenite [cytosol]. Selenite transport via proton symport (periplasm), encoded by k141_28_103 and k141_47_2.
- ATP [cytosol] + H2O [cytosol] + Sulfate [periplasm] → ADP [cytosol] + H+ [cytosol] + Phosphate [cytosol] + Sulfate [cytosol]. Sulfate transport via ABC system (periplasm) (EC 3.6.3.25), encoded by k141_28_54 or k141_45_172 or k141_47_2 or (k141_28_103 and k141_47_2).
- ATP [cytosol] + H2O [cytosol] + Thiosulfate [periplasm] → ADP [cytosol] + H+ [cytosol] + Phosphate [cytosol] + Thiosulfate [cytosol]. Thiosulfate transport via ABC system (periplasm) (EC 3.6.3.25), encoded by k141_28_54 or k141_45_172 or k141_47_2 or (k141_28_103 and k141_47_2).
- ATP [cytosol] + Cadmium [cytosol] + H2O [cytosol] → ADP [cytosol] + Cadmium [periplasm] + H+ [cytosol] + Phosphate [cytosol]. Cadmium (Cd+2) ABC transporter (periplasm) (EC 3.6.3.3, 3.6.3.46), encoded by k141_45_255 or k141_4_68.
- Cadmium [periplasm] → Cadmium [cytosol]. Cadmium (+2) transport in via permease (no H+), no gene assigned.
- 2 Chloride [cytosol] + H+ [periplasm] → 2 Chloride [periplasm] + H+ [cytosol]. Chloride transport out via proton antiport (2:1) (periplasm), encoded by k141_49_64.
- Chloride [periplasm] → Chloride [cytosol]. Chloride ion transport in via diffusion (periplasm), encoded by k141_49_64.
- ATP [cytosol] + Co2+ [cytosol] + H2O [cytosol] → ADP [cytosol] + Co2+ [periplasm] + H+ [cytosol] + Phosphate [cytosol]. Cobalt (Co+2) ABC transporter (periplasm), encoded by k141_45_255 or k141_4_68 or (k141_24_30 and k141_24_32 and k141_50_106).
- ATP [cytosol] + Co2+ [periplasm] + H2O [cytosol] → ADP [cytosol] + Co2+ [cytosol] + H+ [cytosol] + Phosphate [cytosol]. Cobalt II transport via ABC system periplasm I, encoded by k141_24_31 or (k141_24_30 and k141_24_32 and k141_50_106).
- ATP [cytosol] + H2O [cytosol] + Nickel [cytosol] → ADP [cytosol] + H+ [cytosol] + Nickel [periplasm] + Phosphate [cytosol]. Nickle (Ni+2) ABC transporter (periplasm) (EC 3.6.3.24), encoded by k141_45_10 or k141_45_255 or k141_4_68.
- ATP [cytosol] + H2O [cytosol] + Nickel [periplasm] → ADP [cytosol] + H+ [cytosol] + Nickel [cytosol] + Phosphate [cytosol]. Nickel transport via ABC system (uptake, periplasm) (EC 3.6.3.24), encoded by k141_20_7 or k141_24_31 or k141_25_3 or k141_26_20 or k141_45_10 or (k141_26_20 and k141_28_84) or (k141_24_30 and k141_24_32 and k141_50_106).
- ATP [cytosol] + H2O [cytosol] + Zinc [cytosol] → ADP [cytosol] + H+ [cytosol] + Phosphate [cytosol] + Zinc [periplasm]. Zinc (Zn+2) ABC transporter, efflux (periplasm) (EC 3.6.3.5), encoded by k141_45_255 or k141_4_68.
- ATP [cytosol] + H2O [cytosol] + Zinc [periplasm] → ADP [cytosol] + H+ [cytosol] + Phosphate [cytosol] + Zinc [cytosol]. Zinc (Zn+2) transport via ABC system (periplasm) (EC 3.6.3.5), encoded by k141_23_44 or k141_30_52 or k141_45_10 or k141_45_163 or k141_45_30 or (k141_33_15 and k141_45_163) or (k141_45_11 and k141_45_12 and k141_45_163).